workspaceWorkingMsiModel25Aug (franciscozorrilla/Chalmers-iGEM2018): Fatty acid elongation (even-chain)
Organism: an organism or community that the file does not name
20 reactions.

- m02444c + m02678c -> m00890c + m01596c + m01597c. Very-Long-Chain 3-Oxoacyl Coenzyme A Synthase (EC 2.3.1.199), no gene assigned.
- m00890c + m02039c + m02555c -> m00793c + m02554c. HMR_2191 (EC 1.1.1.330), no gene assigned.
- m00793c -> m00057c + m02040c. Very-Long-Chain (3R)-3-Hydroxyacyl Coenzyme A Dehydratase (EC 4.2.1.134), no gene assigned.
- m00057c + m02039c + m02555c -> m02554c + m02941c. HMR_2194 (EC 1.3.1.93), no gene assigned.
- m02444c + m02941c -> m00872c + m01596c + m01597c. HMR_2201 (EC 2.3.1.199), no gene assigned.
- m00872c + m02039c + m02555c -> m00777c + m02554c. HMR_2202 (EC 1.1.1.330), no gene assigned.
- m00777c -> m00043c + m02040c. HMR_2203 (EC 4.2.1.134), no gene assigned.
- m00043c + m02039c + m02555c -> m01773c + m02554c. HMR_2204 (EC 1.3.1.93), no gene assigned.
- m01773c + m02444c -> m00866c + m01596c + m01597c. HMR_2205 (EC 2.3.1.199), no gene assigned.
- m00866c + m02039c + m02555c -> m00776c + m02554c. HMR_2208 (EC 1.1.1.330), no gene assigned.
- m00776c -> m00040c + m02040c. HMR_2209 (EC 4.2.1.134), no gene assigned.
- m00040c + m02039c + m02555c -> m01725c + m02554c. Very-Long-Chain Enoyl Coenzyme A Reductase (EC 1.3.1.93), no gene assigned.
- m01725c + m02444c -> m00904c + m01596c + m01597c. Very-Long-Chain 3-Oxoacyl Coenzyme A Synthase (EC 2.3.1.199), no gene assigned.
- m00904c + m02039c + m02555c -> m00800c + m02554c. HMR_2212 (EC 1.1.1.330), no gene assigned.
- m00800c -> m00064c + m02040c. HMR_2213 (EC 4.2.1.134), no gene assigned.
- m00064c + m02039c + m02555c -> m02554c + m02971c. HMR_2214 (EC 1.3.1.93), no gene assigned.
- m02444c + m02971c -> m00878c + m01596c + m01597c. Very-Long-Chain 3-Oxoacyl Coenzyme A Synthase (EC 2.3.1.199), no gene assigned.
- m00878c + m02039c + m02555c -> m00783c + m02554c. Very-Long-Chain 3-Oxoacyl Coenzyme A Reductase (EC 1.1.1.330), no gene assigned.
- m00783c -> m00049c + m02040c. Very-Long-Chain (3R)-3-Hydroxyacyl Coenzyme A Dehydratase (EC 4.2.1.134), no gene assigned.
- m00049c + m02039c + m02555c -> m02110c + m02554c. Very-Long-Chain Enoyl Coenzyme A Reductase (EC 1.3.1.93), no gene assigned.